SGB_010 (petemeng/metagenomics-best-practices): TCA cycle V (2-oxoglutarate synthase)
Organism: an organism or community that the file does not name
12 reactions and 8 genes.

1. Isocitrate:NADP+ oxidoreductase (decarboxylating), EC 1.1.1.42
   NADP + Isocitrate -> CO2 + NADPH + 2-Oxoglutarate  (cytosol)
   Genes: SGB_010__k141_19177_121 or SGB_010__k141_42662_100

2. 2-oxoglutarate synthase, EC 1.2.7.3
   H+ + CO2 + Succinyl-CoA + 2 Reducedferredoxin <-> 2-Oxoglutarate + CoA + 2 Oxidizedferredoxin  (cytosol)
   Genes: SGB_010__k141_34457_9 and SGB_010__k141_7626_235 and SGB_010__k141_7626_236

3. (S)-malate:NAD+ oxidoreductase, EC 1.1.1.37
   NAD + L-Malate <-> H+ + NADH + Oxaloacetate  (cytosol)
   Genes: SGB_010__k141_47662_6

4. Succinate:CoA ligase (ADP-forming), EC 6.2.1.5
   ATP + CoA + Succinate <-> Phosphate + ADP + Succinyl-CoA  (cytosol)
   Genes: SGB_010__k141_21780_45 and SGB_010__k141_33110_32

5. Isocitrate:NADP+ oxidoreductase (decarboxylating), EC 1.1.1.42
   NADP + Isocitrate <-> H+ + NADPH + Oxalosuccinate  (cytosol)
   Genes: SGB_010__k141_19177_121 or SGB_010__k141_42662_100

6. oxalosuccinate carboxy-lyase (2-oxoglutarate-forming), EC 1.1.1.42
   H+ + Oxalosuccinate -> CO2 + 2-Oxoglutarate  (cytosol)
   Genes: SGB_010__k141_19177_121 or SGB_010__k141_42662_100

7. Isocitrate:NADP+ oxidoreductase, EC 1.1.1.42
   NADP + D-threo-Isocitric acid <-> H+ + NADPH + Oxalosuccinate  (cytosol)
   Genes: SGB_010__k141_19177_121 or SGB_010__k141_42662_100

8. Isocitrate:NADP+ oxidoreductase, EC 1.1.1.42
   NADP + D-erythro-Isocitric acid <-> H+ + NADPH + Oxalosuccinate  (cytosol)
   Genes: SGB_010__k141_19177_121 or SGB_010__k141_42662_100

9. Itaconate:CoA ligase (ADP-forming), EC 6.2.1.5
   H+ + ATP + CoA + Itaconate <-> Phosphate + ADP + Itaconyl-CoA  (cytosol)
   Genes: SGB_010__k141_21780_45 and SGB_010__k141_33110_32

10. 3-(3,5-Diiodo-4-hydroxyphenyl)lactate:NAD+ oxidoreductase, EC 1.1.1.37
   NAD + 3-(3,5-Diiodo-4-hydroxyphenyl)lactate <-> H+ + NADH + 3,5-Diiodo-4-hydroxyphenylpyruvate  (cytosol)
   Genes: SGB_010__k141_47662_6

11. Isocitrate:NADP+ oxidoreductase (decarboxylating), EC 1.1.1.42
   NADP + D-threo-Isocitric acid -> CO2 + NADPH + 2-Oxoglutarate  (cytosol)
   Genes: SGB_010__k141_19177_121 or SGB_010__k141_42662_100

12. Isocitrate:NADP+ oxidoreductase (decarboxylating), EC 1.1.1.42
   NADP + D-erythro-Isocitric acid -> CO2 + NADPH + 2-Oxoglutarate  (cytosol)
   Genes: SGB_010__k141_19177_121 or SGB_010__k141_42662_100

Genes: SGB_010__k141_19177_121, SGB_010__k141_42662_100, SGB_010__k141_47662_6, SGB_010__k141_21780_45, SGB_010__k141_33110_32, SGB_010__k141_34457_9, SGB_010__k141_7626_235, SGB_010__k141_7626_236